Pathway: Selenocompound metabolism - Methanothermobacter sp. CaT2
KEGG pathway metc00450
Organism: Methanothermobacter sp. CaT2 (Prokaryotes > Archaea > Methanobacteriota > Methanothermobacter)
The steps and any description are KEGG's general ones. This genome's genes are matched to them by orthology.
Class: Metabolism > Metabolism of other amino acids

Reactions:
* L-Selenocysteine => L-Alanine + Hydrogen selenide. L-Selenocysteine + Reduced acceptor <=> Hydrogen selenide + L-Alanine + Acceptor (R03599, EC 4.4.1.16). Catalysed by cysteine desulfurase / selenocysteine lyase: MTCT_1262.
* L-Seryl-tRNA(Sec) + Selenophosphoric acid => L-Selenocysteinyl-tRNA(Sec). L-Seryl-tRNA(Sec) + Selenophosphoric acid <=> L-Selenocysteinyl-tRNA(Sec) + Orthophosphate (R08219, EC 2.9.1.1). Catalysed by L-seryl-tRNA(Ser) seleniumtransferase: MTCT_1746.
* Selenohomocysteine => L-Selenomethionine. Selenohomocysteine + 5-Methyltetrahydropteroyltri-L-glutamate <=> L-Selenomethionine + Tetrahydropteroyltri-L-glutamate (R09365, EC 2.1.1.14). Catalysed by 5-methyltetrahydropteroyltriglutamate--homocysteine methyltransferase: MTCT_0694.
* L-Selenomethionine => Selenomethionyl-tRNA(Met). ATP + L-Selenomethionine + tRNA(Met) <=> AMP + Diphosphate + Selenomethionyl-tRNA(Met) (R04773, EC 6.1.1.10). Catalysed by methionyl-tRNA synthetase: MTCT_0510.
* Selenite => Hydrogen selenide. Hydrogen selenide + 3 NADP+ + 3 H2O <=> Selenite + 3 NADPH + 5 H+ (R03596, EC 1.8.1.9). Catalysed by thioredoxin reductase (NADPH): MTCT_0636.
* Methylselenic acid => Methaneselenol. 2 NADPH + 2 H+ + Methylselenic acid <=> 2 NADP+ + 2 H2O + Methaneselenol (R09372, EC 1.8.1.9). Catalysed by thioredoxin reductase (NADPH): MTCT_0636.
